Xylan Metabolism in an organism or community that the file does not name
Subsystem of carveme_chrys (tamascogustavo/projeto_henrique), a genome-scale metabolic model of an organism or community that the file does not name. It holds 3 reactions and 3 genes.
The model file names no subsystems; reactions are grouped by the subsystem or pathway that their identifiers have in BiGG, VMH, KEGG or MetaCyc, so a group may be only a fragment of its pathway.

reaction | equation | compartment | EC | gene rule | PMID
XYLOS2: Exo-xylosidase | 2 H2O + Xylotriose ⇌ 3 D-Xylose | cytosol | - | g1855_t1 or g5498_t1 | -
XYLOS3: Exo-xylosidase | H2O + Xylobiose ⇌ 2 D-Xylose | cytosol | - | g1855_t1 or g5498_t1 | -
XYLe: Xylanase (endo-acting) (extracellular) | H2O + Xylan (8 backbone units, 2 glcur side chain) → 2 Xylan (4 backbone units, 1 glcur side chain) | extracellular space | - | g6123_t1 | -